One subsystem of 1316410.3 (emmamglass/Bacterial_Pathogens_GENRE_Database), a genome-scale metabolic model of Streptococcus sp. HSISS1: 27 reactions and 47 genes.
The model file names no subsystems; reactions are grouped by the subsystem or pathway that their identifiers have in BiGG, VMH, KEGG or MetaCyc, so a group may be only a fragment of its pathway.
Identifiers like stj:SALIVA_1195 are KEGG genes, often of other species, which seem to stand in for this genome's matching genes.

1. ALCOHOL-DEHYDROG-RXN, EC 1.1.1.1, 1.1.1.71
   Ethanol + NAD <=> Acetaldehyde + NADH + H+  (cytosol)
   Genes: stj:SALIVA_1195 or ssah:HSISS4_01053 or ssah:HSISS4_01783 or lpl:lp_0082 or ste:STER_0949

2. Phosphoglucomutase, EC 5.4.2.2, 5.4.2.5
   Glucose-1-phosphate <=> D-glucose-6-phosphate  (cytosol)
   Genes: salx:SALLE_v1c03860 or ssah:HSISS4_01102

3. Glucose-6-Phosphate Isomerase, EC 5.1.3.15, 5.3.1.9
   D-glucose-6-phosphate <=> beta-D-Glucose 6-phosphate  (cytosol)
   Genes: ssr:SALIVB_0210 or eio:H9L01_02140

4. Salicin 6-phosphate glucohydrolase, EC 3.2.1.86
   Salicin-6P + H2O <=> Saligenin + beta-D-Glucose 6-phosphate  (cytosol)
   Genes: sof:NCTC11214_02786 or ssah:HSISS4_00899 or ssah:HSISS4_01546

5. Arbutin 6-phosphate glucohydrolase, EC 3.2.1.86
   Arbutin-6P + H2O <=> Quinol + beta-D-Glucose 6-phosphate  (cytosol)
   Genes: sof:NCTC11214_02786 or ssah:HSISS4_00899 or ssah:HSISS4_01546

6. Glucokinase, EC 2.7.1.1, 2.7.1.2
   ATP + beta-D-Glucose <=> ADP + H+ + beta-D-Glucose 6-phosphate  (cytosol)
   Genes: myl:C3E77_01360 or lam:LA2_04665 or seqi:A6J79_06785 or lcr:LCRIS_00900

7. Glucose-6-Phosphate Isomerase, EC 5.3.1.9
   beta-D-Glucose 6-phosphate <=> D-fructose-6-phosphate  (cytosol)
   Genes: ssr:SALIVB_0210 or eio:H9L01_02140

8. DIHYDLIPACETRANS-RXN, EC 2.3.1.12
   Dihydrolipoamide + Acetyl-CoA <=> S-Acetyldihydrolipoamide + CoA  (cytosol)
   Genes: ssah:HSISS4_00603 or ssah:HSISS4_00913

9. 2-(alpha-Hydroxyethyl)thiamine diphosphate:lipoamide, EC 1.2.4.1
   Lipoamide + 2-Hydroxyethyl-ThPP <=> TPP + S-Acetyldihydrolipoamide  (cytosol)
   Genes: ssah:HSISS4_00911 or ppd:Ppro_1027 or salt:AO058_01055 or ssah:HSISS4_00912

10. pyruvate dehydrogenase E1 component alpha subunit, EC 1.2.4.1, 2.2.1.6, 4.1.1.1
   Pyruvate + TPP + H+ => CO2 + 2-Hydroxyethyl-ThPP  (cytosol)
   Genes: ssah:HSISS4_01025 or ssah:HSISS4_00911 or strs:SSAL8618_05735 or ppd:Ppro_1027 or salt:AO058_01055 or ssah:HSISS4_00912 or ssah:HSISS4_01775 or ssah:HSISS4_01774

11. (S)-Lactate:NAD+ oxidoreductase, EC 1.1.1.27
   L-Lactate + NAD <=> NADH + Pyruvate + H+  (cytosol)
   Genes: ssr:SALIVB_0824 or ssah:HSISS4_00561

12. ATP:pyruvate 2-O-phosphotransferase, EC 2.7.1.40
   ADP + Phosphoenolpyruvate + H+ <=> ATP + Pyruvate  (cytosol)
   Genes: ssr:SALIVB_1191

13. Enzyme N6-(Dihydrolipoyl)Lysine:Nad+ Oxidoreductase; Dihydrolipoyl Dehydrogenase, EC 1.8.1.4
   Dihydrolipoamide-E + NAD <=> Enzyme N6-(lipoyl)lysine + NADH + H+  (cytosol)
   Genes: ssah:HSISS4_00600 or ssah:HSISS4_00914

14. ATP:alpha-D-glucose 6-phosphotransferase, EC 2.7.1.1, 2.7.1.2
   ATP + ALPHA-D-GLUCOSE <=> 6-O-phosphonato-alpha-D-glucopyranose + ADP + H+  (cytosol)
   Genes: myl:C3E77_01360 or lam:LA2_04665 or seqi:A6J79_06785 or lcr:LCRIS_00900

15. Protein-N(pai)-phosphohistidine:sugar N(pai)-phosphotransferase, EC 2.7.1.69
   Protein N-pros-phosphohistidine + ALPHA-D-GLUCOSE <=> Protein histidine + 6-O-phosphonato-alpha-D-glucopyranose  (cytosol)
   Genes: abae:CL176_06725

16. Protein-N(pai)-phosphohistidine:sugar N(pai)-phosphotransferase, EC 2.7.1.69
   Salicin + Protein N-pros-phosphohistidine <=> Salicin-6P + Protein histidine  (cytosol)
   Genes: abae:CL176_06725 or cbe:Cbei_0699

17. Protein-N(pai)-phosphohistidine:sugar N(pai)-phosphotransferase, EC 2.7.1.69
   Ursin + Protein N-pros-phosphohistidine <=> Arbutin-6P + Protein histidine  (cytosol)
   Genes: abae:CL176_06725 or cbe:Cbei_0699

18. RXN-6182, EC 5.3.1.9
   6-O-phosphonato-alpha-D-glucopyranose <=> 6-O-phosphonato-beta-D-fructofuranose  (cytosol)
   Genes: ssr:SALIVB_0210 or eio:H9L01_02140

19. 6-phosphofructokinase, EC 2.7.1.11
   ATP + 6-O-phosphonato-beta-D-fructofuranose <=> 1,6-di-O-phosphonato-beta-D-fructofuranose + ADP + H+  (cytosol)
   Genes: stj:SALIVA_0891

20. 1,6-Diphosphofructose aldolase, EC 4.1.2.13
   1,6-di-O-phosphonato-beta-D-fructofuranose <=> Glycerone-phosphate + Glyceraldehyde3-phosphate  (cytosol)
   Genes: ssr:SALIVB_2030

21. Triosephosphate Isomerase, EC 5.3.1.1
   Glyceraldehyde3-phosphate <=> Glycerone-phosphate  (cytosol)
   Genes: ssr:SALIVB_1601

22. 3-phosphoglyceraldehyde dehydrogenase, EC 1.2.1.12, 1.2.1.59
   NAD + Phosphate + Glyceraldehyde3-phosphate <=> 1,3-Bisphospho-D-glycerate + NADH + H+  (cytosol)
   Genes: ssah:HSISS4_01688

23. 3-PGK, EC 2.7.2.3
   ATP + 3-Phosphoglycerate <=> ADP + 1,3-Bisphospho-D-glycerate  (cytosol)
   Genes: dsd:GD606_04755 or ssr:SALIVB_1914

24. D-glyceraldehyde 3-phosphate:NADP+ oxidoreductase, EC 1.2.1.9
   H2O + NADP + Glyceraldehyde3-phosphate <=> NADPH + 2 H+ + 3-Phosphoglycerate  (cytosol)
   Genes: ssah:HSISS4_00702

25. 2-Phospho-D-glycerate 2,3-phosphomutase, EC 5.4.2.1, 5.4.2.11, 5.4.2.12
   3-Phosphoglycerate <=> 2-Phospho-D-glycerate  (cytosol)
   Genes: seqi:A6J79_07920 or ssah:HSISS4_00897 or strs:SSAL8618_04680 or strs:SSAL8618_05235

26. 14-3-2-protein, EC 4.2.1.11
   2-Phospho-D-glycerate <=> H2O + Phosphoenolpyruvate  (cytosol)
   Genes: ssr:SALIVB_1438

27. Aldose 1-epimerase, EC 5.1.3.3
   D-Glucose <=> beta-D-Glucose  (cytosol)
   Genes: ssv:SSU98_0443 or ssah:HSISS4_01239

Subsystem: Glycolysis / Gluconeogenesis